# Biosynthesis of siderophore group nonribosomal peptides - Bacillus cereus E33L
KEGG pathway bcz01053
Organism: Bacillus cereus E33L (Prokaryotes > Bacteria > Bacilli > Bacillus)
Genes are placed on KEGG's reference pathway by orthology. The organism may not use every step.
Class: Metabolism > Metabolism of terpenoids and polyketides

Reactions
Chorismate <=> Isochorismate (R01717, EC 5.4.4.2). Catalysed by isochorismate synthase: entC (BCE33L2128); menaquinone-specific isochorismate synthase: menF (BCE33L4611).
Isochorismate => (2S,3S)-2,3-Dihydro-2,3-dihydroxybenzoate. Isochorismate + H2O <=> (2S,3S)-2,3-Dihydro-2,3-dihydroxybenzoate + Pyruvate (R03037, EC 3.3.2.1). Catalysed by bifunctional isochorismate lyase / aryl carrier protein: entB (BCE33L2130).
(2S,3S)-2,3-Dihydro-2,3-dihydroxybenzoate => 2,3-Dihydroxybenzoate. (2S,3S)-2,3-Dihydro-2,3-dihydroxybenzoate + NAD+ <=> 2,3-Dihydroxybenzoate + NADH + H+ (R01505, EC 1.3.1.28). Catalysed by 2,3-dihydro-2,3-dihydroxybenzoate dehydrogenase: entA (BCE33L2127).
2,3-Dihydroxybenzoate => Enterochelin. 6 ATP + 3 2,3-Dihydroxybenzoate + 3 L-Serine <=> Enterochelin + 6 AMP + 6 Diphosphate (R07644, EC 6.3.2.14). Catalysed by bifunctional isochorismate lyase / aryl carrier protein: entB; 2,3-dihydroxybenzoate---[aryl-carrier protein] ligase: entE (BCE33L2129).

Other genes on the map
entF (BCE33L2131): nonribosomal peptide synthetase [K04780; EC 6.2.1.66]
